1262847.0 (lanl/friendlyNets): Fatty acid biosynthesis
Organism: Clostridium sp. CAG:921
10 reactions and 3 genes.
The model file names no subsystems; reactions are grouped by the subsystem or pathway that their identifiers have in BiGG, VMH, KEGG or MetaCyc, so a group may be only a fragment of its pathway.

1. (3R)-3-Hydroxypalmitoyl-[acyl-carrier-protein]:NADP+ oxidoreductase (rxn05336_c0), EC 1.1.1.100, 2.3.1.85, 2.3.1.86
   R-3-hydroxypalmitoyl-acyl-carrierprotein- + NADP <=> 3-oxohexadecanoyl-acp + NADPH  (cytosol)
   Genes: CCY71415.1

2. (3R)-3-Hydroxydodecanoyl-[acyl-carrier-protein]:NADP+ oxidoreductase (rxn05340_c0), EC 1.1.1.100, 2.3.1.85, 2.3.1.86
   D-3-Hydroxydodecanoyl-[acp] + NADP <=> 3-oxododecanoyl-acp + NADPH  (cytosol)
   Genes: CCY71415.1

3. (3R)-3-Hydroxydecanoyl-[acyl-carrier-protein]:NADP+ oxidoreductase (rxn05338_c0), EC 1.1.1.100, 2.3.1.85, 2.3.1.86
   (R)-3-Hydroxydecanoyl-[acyl-carrier protein] + NADP <=> 3-oxodecanoyl-acp + NADPH + H+  (cytosol)
   Genes: CCY71415.1

4. (3R)-3-Hydroxyhexanoyl-[acyl-carrier-protein]:NADP+ oxidoreductase (rxn05337_c0), EC 1.1.1.100, 2.3.1.85, 2.3.1.86
   D-3-Hydroxyhexanoyl-[acp] + NADP <=> 3-Oxohexanoyl-[acp] + NADPH  (cytosol)
   Genes: CCY71415.1

5. Malonyl-CoA:[acyl-carrier-protein] S-malonyltransferase (rxn05465_c0), EC 2.3.1.39, 2.3.1.85, 2.3.1.86
   Malonyl-CoA + H+ + ACP <=> Malonyl-acyl-carrierprotein- + CoA  (cytosol)
   Genes: CCY70954.1

6. (3R)-3-Hydroxybutanoyl-[acyl-carrier protein]:NADP+ oxidoreductase (rxn05339_c0), EC 1.1.1.100, 2.3.1.85, 2.3.1.86
   (R)-3-Hydroxybutanoyl-[acyl-carrier protein] + NADP <=> Acetoacetyl-ACP + NADPH  (cytosol)
   Genes: CCY71415.1

7. Palmitate:CoA ligase (AMP-forming) (rxn00947_c0), EC 6.2.1.3
   Palmitate + ATP + CoA => Palmitoyl-CoA + PPi + AMP + H+  (cytosol)
   Genes: CCY71545.1

8. (3R)-3-Hydroxytetradecanoyl-[acyl-carrier-protein]:NADP+ oxidoreductase (rxn05342_c0), EC 1.1.1.100, 2.3.1.85, 2.3.1.86
   HMA + NADP <=> 3-oxotetradecanoyl-acp + NADPH  (cytosol)
   Genes: CCY71415.1

9. acetyl-CoA:[acyl-carrier-protein] S-acetyltransferase (rxn05349_c0), EC 2.3.1.179, 2.3.1.180, 2.3.1.38
   Acetyl-CoA + ACP <=> Acetyl-ACP + CoA  (cytosol)
   Genes: CCY70954.1

10. (3R)-3-Hydroxyoctanoyl-[acyl-carrier-protein]:NADP+ oxidoreductase (rxn05341_c0), EC 1.1.1.100, 2.3.1.85, 2.3.1.86
   (R)-3-Hydroxyoctanoyl-[acyl-carrier protein] + NADP <=> 3-oxooctanoyl-acp + NADPH + H+  (cytosol)
   Genes: CCY71415.1

Genes: CCY71415.1, CCY70954.1, CCY71545.1